Bacteria_sp_5 (MetabioinfomicsLab/Sanguineti_2025_code): seed.pwy337
Organism: an organism or community that the file does not name
67 reactions and 44 genes.

1. diphosphate phosphohydrolase (rxn00001_c0), EC 3.6.1.1
   H2O + PPi → 2 Phosphate + H+  (cytosol)
   Genes: mca_mca_bin_89263_contig_55275_34_2094

2. ATP phosphohydrolase (protein-secreting) (rxn00062_c0), EC 3.6.3.17
   H2O + ATP → Phosphate + H+ + ADP  (cytosol)
   Genes: (mca_mca_bin_89263_contig_39022_3422_1929 and mca_mca_bin_89263_contig_39022_1862_990) or mca_mca_bin_89263_contig_176366_209_1723 or mca_mca_bin_89263_contig_71160_2271_826

3. Triphosphate phosphohydrolase (rxn00106_c0), EC 3.6.1.1
   H2O + Triphosphate → PPi + Phosphate + H+  (cytosol)
   Genes: mca_mca_bin_89263_contig_55275_34_2094

4. ATP:L-methionine S-adenosyltransferase (rxn00126_c0), EC 2.5.1.6, 2.4.2.13
   H2O + ATP + L-Methionine → PPi + Phosphate + H+ + S-Adenosyl-L-methionine  (cytosol)
   Genes: mca_mca_bin_89263_contig_123230_614_3

5. S-adenosyl-L-methionine:tRNA 5-methylaminomethyl-2-thiouridinemethyltransferase (rxn14216_c0), EC 2.1.1.61
   S-Adenosyl-L-methionine + tRNA containing 5-aminomethyl-2-thiouridine → H+ + S-Adenosyl-homocysteine + tRNA containing 5-methylaminomethyl-2-thiouridylate  (cytosol)
   Genes: mca_mca_bin_89263_contig_118535_1181_21 or mca_mca_bin_89263_contig_120735_132_1505 or mca_mca_bin_89263_contig_78336_387_1610

6. pyruvate:NAD+ 2-oxidoreductase (CoA-acetylating) (rxn00154_c0), EC 1.2.4.1
   Pyruvate + NAD + CoA → CO2 + NADH + Acetyl-CoA  (cytosol)
   Genes: mca_mca_bin_89263_contig_126434_1730_777

7. alanine racemase (rxn00283_c0), EC 5.1.1.1
   L-Alanine ⇌ D-Alanine  (cytosol)
   Genes: mca_mca_bin_89263_contig_109372_12_875

8. UDP-N-acetyl-D-glucosamine 2-epimerase (rxn00292_c0), EC 5.1.3.14
   H2O + UDP-N-acetylglucosamine → UDP + N-Acetyl-D-mannosamine  (cytosol)
   Genes: mca_mca_bin_89263_contig_49691_1242_124 or mca_mca_bin_89263_contig_9522_1249_113

9. UDP-N-acetyl-D-glucosamine 2-epimerase (rxn00297_c0), EC 5.1.3.14
   UDP-N-acetylglucosamine ⇌ UDP-N-acetyl-D-mannosamine  (cytosol)
   Genes: mca_mca_bin_89263_contig_49691_1242_124 or mca_mca_bin_89263_contig_9522_1249_113

10. N-acetyl-D-mannosamine N-acetylmannosaminohydrolase (rxn01953_c0), EC 5.1.3.14
   H2O + UDP-N-acetyl-D-mannosamine → UDP + N-Acetyl-D-mannosamine  (cytosol)
   Genes: mca_mca_bin_89263_contig_49691_1242_124 or mca_mca_bin_89263_contig_9522_1249_113

11. UTP:ammonia ligase(ADP-forming) (rxn00410_c0), EC 6.3.4.2
   NH3 + ATP + UTP → Phosphate + 2 H+ + ADP + CTP  (cytosol)
   Genes: mca_mca_bin_89263_contig_70994_1_1587 or mca_mca_bin_89263_contig_8234_1356_4

12. CTP:D-fructose-6-phosphate 1-phosphotransferase (rxn00554_c0), EC 2.7.1.11
   CTP + D-fructose-6-phosphate → H+ + D-fructose-1,6-bisphosphate + CDP  (cytosol)
   Genes: mca_mca_bin_89263_contig_21602_49_1221

13. D-fructose-1,6-bisphosphate D-glyceraldehyde-3-phosphate-lyase (glycerone-phosphate-forming) (rxn00786_c0), EC 4.1.2.13, 4.1.2.7
   D-fructose-1,6-bisphosphate ⇌ Glyceraldehyde3-phosphate + Glycerone-phosphate  (cytosol)
   Genes: mca_mca_bin_89263_contig_86435_468_1517

14. D-glyceraldehyde-3-phosphate aldose-ketose-isomerase (rxn00747_c0), EC 5.3.1.1
   Glyceraldehyde3-phosphate ⇌ Glycerone-phosphate  (cytosol)
   Genes: mca_mca_bin_89263_contig_71911_12_755

15. Sedoheptulose 1,7-bisphosphate D-glyceraldehyde-3-phosphate-lyase (rxn01334_c0), EC 4.1.2.13, 4.1.2.7
   Sedoheptulose 1,7-bisphosphate ⇌ Glycerone-phosphate + D-Erythrose4-phosphate  (cytosol)
   Genes: mca_mca_bin_89263_contig_86435_468_1517

16. D-Fructose 1-phosphate D-glyceraldehyde-3-phosphate-lyase (rxn01870_c0), EC 4.1.2.13, 4.1.2.7
   D-fructose-1-phosphate ⇌ Glycerone-phosphate + D-Glyceraldehyde  (cytosol)
   Genes: mca_mca_bin_89263_contig_86435_468_1517

17. beta-D-fructose-1,6-bisphosphate D-glyceraldehyde-3-phosphate-lyase (glycerone-phosphate-forming) (rxn15116_c0), EC 4.1.2.13, 4.1.2.7
   1,6-di-O-phosphonato-beta-D-fructofuranose ⇌ Glyceraldehyde3-phosphate + Glycerone-phosphate  (cytosol)
   Genes: mca_mca_bin_89263_contig_86435_468_1517

18. CTP:Sedoheptulose 7-phosphate 1-phosphotransferase (rxn01346_c0), EC 2.7.1.11
   CTP + Sedoheptulose7-phosphate → H+ + CDP + Sedoheptulose 1,7-bisphosphate  (cytosol)
   Genes: mca_mca_bin_89263_contig_21602_49_1221

19. CTP:D-Tagatose 6-phosphate 1-phosphotransferase (rxn02315_c0), EC 2.7.1.11
   CTP + D-Tagatose 6-phosphate → H+ + CDP + D-Tagatose 1,6-biphosphate  (cytosol)
   Genes: mca_mca_bin_89263_contig_21602_49_1221

20. CTP:D-fructose-6-phosphate 1-phosphotransferase (rxn15063_c0), EC 2.7.1.11
   CTP + 6-O-phosphonato-beta-D-fructofuranose → H+ + CDP + 1,6-di-O-phosphonato-beta-D-fructofuranose  (cytosol)
   Genes: mca_mca_bin_89263_contig_21602_49_1221

21. UTP:L-glutamine amido-ligase (ADP-forming) (rxn00412_c0), EC 6.3.4.2
   H2O + ATP + L-Glutamine + UTP → Phosphate + 2 H+ + ADP + L-Glutamate + CTP  (cytosol)
   Genes: mca_mca_bin_89263_contig_70994_1_1587 or mca_mca_bin_89263_contig_8234_1356_4

22. glutamate racemase (rxn00193_c0), EC 5.1.1.3
   L-Glutamate ⇌ D-Glutamate  (cytosol)
   Genes: mca_mca_bin_89263_contig_97926_538_1275

23. UDP-N-acetylmuramoyl-L-alanine:D-glutamate ligase(ADP-forming) (rxn02008_c0), EC 6.3.2.9
   ATP + D-Glutamate + UDP-N-acetylmuramoyl-L-alanine → Phosphate + H+ + ADP + UDP-N-acetylmuramoyl-L-alanyl-D-glutamate  (cytosol)
   Genes: mca_mca_bin_89263_contig_160949_255_1574

24. L-Glutamate:tRNA(Glu) ligase (AMP-forming) (rxn06937_c0), EC 6.1.1.17
   ATP + L-Glutamate + tRNA-Glu → PPi + H+ + AMP + L-Glutamyl-tRNA-Glu  (cytosol)
   Genes: mca_mca_bin_89263_contig_165802_1880_453

25. 2-phospho-D-glycerate hydro-lyase (phosphoenolpyruvate-forming) (rxn00459_c0), EC 4.2.1.11
   2-Phospho-D-glycerate ⇌ H2O + Phosphoenolpyruvate  (cytosol)
   Genes: mca_mca_bin_89263_contig_77575_2934_3548

26. ATP:D-fructose-6-phosphate 1-phosphotransferase (rxn00545_c0), EC 2.7.1.11
   ATP + D-fructose-6-phosphate → H+ + ADP + D-fructose-1,6-bisphosphate  (cytosol)
   Genes: mca_mca_bin_89263_contig_21602_49_1221

27. UTP:D-fructose-6-phosphate 1-phosphotransferase (rxn00556_c0), EC 2.7.1.11
   UTP + D-fructose-6-phosphate → H+ + UDP + D-fructose-1,6-bisphosphate  (cytosol)
   Genes: mca_mca_bin_89263_contig_21602_49_1221

28. ITP:D-fructose-6-phosphate 1-phosphotransferase (rxn00557_c0), EC 2.7.1.11
   D-fructose-6-phosphate + ITP → H+ + D-fructose-1,6-bisphosphate + IDP  (cytosol)
   Genes: mca_mca_bin_89263_contig_21602_49_1221

29. IMP:NAD+ oxidoreductase (rxn00834_c0), EC 1.1.1.205, 1.2.1.14
   H2O + NAD + IMP ⇌ H+ + NADH + XMP  (cytosol)
   Genes: mca_mca_bin_89263_contig_131017_3_1172

30. 2-Phospho-D-glycerate 2,3-phosphomutase (rxn01106_c0), EC 5.4.2.1, 2.7.5.3
   2-Phospho-D-glycerate ⇌ 3-Phosphoglycerate  (cytosol)
   Genes: mca_mca_bin_89263_contig_141944_1043_3

31. ATP:3-phospho-D-glycerate 1-phosphotransferase (rxn01100_c0), EC 2.7.2.3
   ATP + 3-Phosphoglycerate ⇌ ADP + 1,3-Bisphospho-D-glycerate  (cytosol)
   Genes: mca_mca_bin_89263_contig_69029_777_1958

32. 3-phospho-D-glycerate 1,2-phosphomutase (rxn01216_c0), EC 5.4.2.1, 2.7.5.3
   H+ + 1,3-Bisphospho-D-glycerate → DPG  (cytosol)
   Genes: mca_mca_bin_89263_contig_141944_1043_3

33. pyruvate:[dihydrolipoyllysine-residue acetyltransferase]-lipoyllysine 2-oxidoreductase (decarboxylating, acceptor-acetylating) (rxn01242_c0), EC 1.2.4.1
   H+ + Pyruvate + Lipoamide → CO2 + S-Acetyldihydrolipoamide  (cytosol)
   Genes: mca_mca_bin_89263_contig_126434_1730_777

34. 2-(alpha-Hydroxyethyl)thiamine diphosphate:lipoamide (rxn02342_c0), EC 1.2.4.1
   2-Hydroxyethyl-ThPP + Lipoamide ⇌ TPP + S-Acetyldihydrolipoamide  (cytosol)
   Genes: mca_mca_bin_89263_contig_126434_1730_777

35. pyruvate:thiamin diphosphate acetaldehydetransferase (decarboxylating) (rxn00011_c0), EC 1.2.4.1
   H+ + Pyruvate + TPP → CO2 + 2-Hydroxyethyl-ThPP  (cytosol)
   Genes: mca_mca_bin_89263_contig_126434_1730_777

36. ATP:Sedoheptulose 7-phosphate 1-phosphotransferase (rxn01343_c0), EC 2.7.1.11
   ATP + Sedoheptulose7-phosphate → H+ + ADP + Sedoheptulose 1,7-bisphosphate  (cytosol)
   Genes: mca_mca_bin_89263_contig_21602_49_1221

37. UTP:Sedoheptulose 7-phosphate 1-phosphotransferase (rxn01347_c0), EC 2.7.1.11
   UTP + Sedoheptulose7-phosphate → H+ + UDP + Sedoheptulose 1,7-bisphosphate  (cytosol)
   Genes: mca_mca_bin_89263_contig_21602_49_1221

38. ITP:Sedoheptulose 7-phosphate 1-phosphotransferase (rxn01348_c0), EC 2.7.1.11
   ITP + Sedoheptulose7-phosphate → H+ + IDP + Sedoheptulose 1,7-bisphosphate  (cytosol)
   Genes: mca_mca_bin_89263_contig_21602_49_1221

39. L-Aspartate-4-semialdehyde:NADP+ oxidoreductase (phosphorylating) (rxn01643_c0), EC 1.2.1.11
   Phosphate + NADP + L-Aspartate4-semialdehyde ⇌ H+ + NADPH + 4-Phospho-L-aspartate  (cytosol)
   Genes: mca_mca_bin_89263_contig_118634_1313_3

40. L-Aspartate-4-semialdehyde hydro-lyase (adding pyruvate and cyclizing) (rxn01644_c0), EC 4.2.1.52, 4.3.3.7
   Pyruvate + L-Aspartate4-semialdehyde → H2O + H+ + (2S,4S)-4-Hydroxy-2,3,4,5-tetrahydrodipicolinate  (cytosol)
   Genes: mca_mca_bin_89263_contig_162243_707_1606 or mca_mca_bin_89263_contig_22688_2354_1479

41. 2,3,4,5-Tetrahydrodipicolinate:NAD+ oxidoreductase (rxn02928_c0), EC 1.3.1.26, 1.17.1.8
   H+ + NADH + (2S,4S)-4-Hydroxy-2,3,4,5-tetrahydrodipicolinate → H2O + NAD + tetrahydrodipicolinate  (cytosol)
   Genes: mca_mca_bin_89263_contig_34588_1963_1070

42. 2,3,4,5-Tetrahydrodipicolinate:NADP+ oxidoreductase (rxn02929_c0), EC 1.3.1.26, 1.17.1.8
   H+ + NADPH + (2S,4S)-4-Hydroxy-2,3,4,5-tetrahydrodipicolinate → H2O + NADP + tetrahydrodipicolinate  (cytosol)
   Genes: mca_mca_bin_89263_contig_34588_1963_1070

43. ATP:D-tagatose-6-phosphate 1-phosphotransferase (rxn02314_c0), EC 2.7.1.11
   ATP + D-Tagatose 6-phosphate → H+ + ADP + D-Tagatose 1,6-biphosphate  (cytosol)
   Genes: mca_mca_bin_89263_contig_21602_49_1221

44. UTP:D-Tagatose 6-phosphate 1-phosphotransferase (rxn02316_c0), EC 2.7.1.11
   UTP + D-Tagatose 6-phosphate → H+ + UDP + D-Tagatose 1,6-biphosphate  (cytosol)
   Genes: mca_mca_bin_89263_contig_21602_49_1221

45. ITP:D-Tagatose 6-phosphate 1-phosphotransferase (rxn02317_c0), EC 2.7.1.11
   ITP + D-Tagatose 6-phosphate → H+ + IDP + D-Tagatose 1,6-biphosphate  (cytosol)
   Genes: mca_mca_bin_89263_contig_21602_49_1221

46. (1R,6R)-6-hydroxy-2-succinylcyclohexa-2,4-diene-1-carboxylate hydrolyase (2-succinylbenzoate-forming) (rxn02832_c0), EC 4.2.1.113
   SHCHC → H2O + Succinylbenzoate  (cytosol)
   Genes: mca_mca_bin_89263_contig_38388_1626_2636

47. O-Succinylbenzoate:CoA ligase (AMP-forming) (rxn02831_c0), EC 6.2.1.26
   ATP + CoA + Succinylbenzoate → PPi + H+ + AMP + Succinylbenzoyl-CoA  (cytosol)
   Genes: mca_mca_bin_89263_contig_158187_39_1421

48. 3-Phospho-D-erythronate hydro-lyase (rxn02936_c0), EC 4.2.1.11
   3-Phospho-D-erythronate ⇌ H2O + Phosphoenol-4-deoxy-3-tetrulosonate  (cytosol)
   Genes: mca_mca_bin_89263_contig_77575_2934_3548

49. ATP:L-selenomethione S-adenosyltransferase (rxn03264_c0), EC 2.5.1.6, 2.4.2.13
   H2O + ATP + Selenomethionine → PPi + Phosphate + H+ + Se-Adenosylselenomethionine  (cytosol)
   Genes: mca_mca_bin_89263_contig_123230_614_3

50. 1-Deoxy-D-xylulose-5-phosphate isomeroreductase (rxn03958_c0), EC 1.1.1.267
   NADP + 2-C-methyl-D-erythritol4-phosphate ⇌ H+ + NADPH + 1-deoxy-D-xylulose5-phosphate  (cytosol)
   Genes: mca_mca_bin_89263_contig_26193_2585_1458

51. L-Arginine:tRNA(Arg) ligase (AMP-forming) (rxn06432_c0), EC 6.1.1.19
   ATP + L-Arginine + tRNA(Arg) ⇌ PPi + H+ + AMP + L-Arginyl-tRNA  (cytosol)
   Genes: mca_mca_bin_89263_contig_168131_791_2116

52. L-Histidine:tRNA(His) ligase (AMP-forming) (rxn06439_c0), EC 6.1.1.21
   ATP + L-Histidine + tRNA(His) ⇌ PPi + H+ + AMP + L-Histidyl-tRNA(His)  (cytosol)
   Genes: mca_mca_bin_89263_contig_142924_3_1136

53. L-Leucine:tRNA(Leu) ligase (AMP-forming) (rxn06441_c0), EC 6.1.1.4
   ATP + L-Leucine + tRNA(Leu) ⇌ PPi + H+ + AMP + L-Leucyl-tRNA  (cytosol)
   Genes: mca_mca_bin_89263_contig_118634_2438_4915 and mca_mca_bin_89263_contig_118634_2501_4915

54. L-Methionine:tRNAMet ligase (AMP-forming) (rxn06443_c0), EC 6.1.1.10
   ATP + L-Methionine + tRNA(Met) ⇌ PPi + H+ + AMP + L-Methionyl-tRNA  (cytosol)
   Genes: mca_mca_bin_89263_contig_134525_1413_7

55. L-Phenylalanine:tRNA(Ala) ligase (AMP-forming) (rxn06444_c0), EC 6.1.1.20
   ATP + L-Phenylalanine + tRNA(Phe) ⇌ PPi + H+ + AMP + L-Phenylalanyl-tRNA(Phe)  (cytosol)
   Genes: mca_mca_bin_89263_contig_100287_3342_1375 and mca_mca_bin_89263_contig_53212_329_1357

56. L-Tryptophan -tRNA(Trp) ligase (AMP-forming) (rxn06448_c0), EC 6.1.1.2
   ATP + L-Tryptophan + tRNA(Trp) → PPi + H+ + AMP + L-Tryptophanyl-tRNA(Trp)  (cytosol)
   Genes: mca_mca_bin_89263_contig_18924_1155_184

57. biotin-carboxyl-carrier-protein:carbon-dioxide ligase (ADP-forming) (rxn06672_c0), EC 6.3.4.14
   ATP + H2CO3 + Holo-[carboxylase] → Phosphate + H+ + ADP + Carboxybiotin-carboxyl-carrier protein  (cytosol)
   Genes: mca_mca_bin_89263_contig_75488_1618_749

58. L-Aspartate:tRNA(Asp) ligase (AMP-forming) (rxn06936_c0), EC 6.1.1.12
   ATP + L-Aspartate + tRNA(Asp) ⇌ PPi + H+ + AMP + L-Aspartyl-tRNA(Asp)  (cytosol)
   Genes: mca_mca_bin_89263_contig_69199_727_2472

59. Lysyl-tRNA synthetase (rxn08857_c0), EC 6.1.1.6
   ATP + L-Lysine + tRNA(Lys) ⇌ PPi + H+ + AMP + L-Lysine-tRNA (Lys)  (cytosol)
   Genes: mca_mca_bin_89263_contig_92580_816_2192

60. 6-thioinosine 5'-monophosphate:NAD+ oxidoreductase (rxn11768_c0), EC 1.1.1.205, 1.2.1.14
   H2O + NAD + 6-Thioinosine 5'-monophosphate ⇌ H+ + NADH + 6-Thioxanthine 5'-monophosphate  (cytosol)
   Genes: mca_mca_bin_89263_contig_131017_3_1172

61. UTP:D-fructose-6-phosphate 1-phosphotransferase (rxn15065_c0), EC 2.7.1.11
   UTP + 6-O-phosphonato-beta-D-fructofuranose → H+ + UDP + 1,6-di-O-phosphonato-beta-D-fructofuranose  (cytosol)
   Genes: mca_mca_bin_89263_contig_21602_49_1221

62. ITP:D-fructose-6-phosphate 1-phosphotransferase (rxn15066_c0), EC 2.7.1.11
   ITP + 6-O-phosphonato-beta-D-fructofuranose → H+ + IDP + 1,6-di-O-phosphonato-beta-D-fructofuranose  (cytosol)
   Genes: mca_mca_bin_89263_contig_21602_49_1221

63. ATP:D-fructose-6-phosphate 1-phosphotransferase (rxn15493_c0), EC 2.7.1.11
   ATP + 6-O-phosphonato-beta-D-fructofuranose → H+ + ADP + 1,6-di-O-phosphonato-beta-D-fructofuranose  (cytosol)
   Genes: mca_mca_bin_89263_contig_21602_49_1221

64. isopentenyl-diphosphate:NAD(P)+ oxidoreductase (rxn04113_c0), EC 1.17.1.2, 1.17.7.4
   H+ + NADPH + 1-Hydroxy-2-methyl-2-butenyl 4-diphosphate → H2O + NADP + Isopentenyldiphosphate  (cytosol)
   Genes: mca_mca_bin_89263_contig_60832_1109_3

65. dimethyallyl diphosphate:NADP+ oxidoreductase (rxn04996_c0), EC 1.17.1.2, 1.17.7.4
   H+ + NADPH + 1-Hydroxy-2-methyl-2-butenyl 4-diphosphate → H2O + NADP + DMAPP  (cytosol)
   Genes: mca_mca_bin_89263_contig_60832_1109_3

66. 1-hydroxy-2-methyl-2-(E)-butenyl 4-diphosphate reductase (dmpp) (rxn08352_c0), EC 1.17.1.2, 1.17.7.4
   H2O + NAD + DMAPP → H+ + NADH + 1-Hydroxy-2-methyl-2-butenyl 4-diphosphate  (cytosol)
   Genes: mca_mca_bin_89263_contig_60832_1109_3

67. isopentenyl-diphosphate:NAD+ oxidoreductase (rxn08756_c0), EC 1.17.1.2, 1.17.7.4
   H+ + NADH + 1-Hydroxy-2-methyl-2-butenyl 4-diphosphate → H2O + NAD + Isopentenyldiphosphate  (cytosol)
   Genes: mca_mca_bin_89263_contig_60832_1109_3

Genes: mca_mca_bin_89263_contig_55275_34_2094, mca_mca_bin_89263_contig_126434_1730_777, mca_mca_bin_89263_contig_39022_3422_1929, mca_mca_bin_89263_contig_39022_1862_990, mca_mca_bin_89263_contig_176366_209_1723, mca_mca_bin_89263_contig_71160_2271_826, mca_mca_bin_89263_contig_123230_614_3, mca_mca_bin_89263_contig_97926_538_1275, mca_mca_bin_89263_contig_109372_12_875, mca_mca_bin_89263_contig_49691_1242_124, mca_mca_bin_89263_contig_9522_1249_113, mca_mca_bin_89263_contig_70994_1_1587, mca_mca_bin_89263_contig_8234_1356_4, mca_mca_bin_89263_contig_77575_2934_3548, mca_mca_bin_89263_contig_21602_49_1221, mca_mca_bin_89263_contig_71911_12_755, mca_mca_bin_89263_contig_86435_468_1517, mca_mca_bin_89263_contig_131017_3_1172, mca_mca_bin_89263_contig_69029_777_1958, mca_mca_bin_89263_contig_141944_1043_3, mca_mca_bin_89263_contig_118634_1313_3, mca_mca_bin_89263_contig_162243_707_1606, mca_mca_bin_89263_contig_22688_2354_1479, mca_mca_bin_89263_contig_160949_255_1574, mca_mca_bin_89263_contig_158187_39_1421, mca_mca_bin_89263_contig_38388_1626_2636, mca_mca_bin_89263_contig_34588_1963_1070, mca_mca_bin_89263_contig_26193_2585_1458, mca_mca_bin_89263_contig_60832_1109_3, mca_mca_bin_89263_contig_168131_791_2116, mca_mca_bin_89263_contig_142924_3_1136, mca_mca_bin_89263_contig_118634_2438_4915, mca_mca_bin_89263_contig_118634_2501_4915, mca_mca_bin_89263_contig_134525_1413_7, mca_mca_bin_89263_contig_100287_3342_1375, mca_mca_bin_89263_contig_53212_329_1357, mca_mca_bin_89263_contig_18924_1155_184, mca_mca_bin_89263_contig_75488_1618_749, mca_mca_bin_89263_contig_69199_727_2472, mca_mca_bin_89263_contig_165802_1880_453, mca_mca_bin_89263_contig_92580_816_2192, mca_mca_bin_89263_contig_118535_1181_21, mca_mca_bin_89263_contig_120735_132_1505, mca_mca_bin_89263_contig_78336_387_1610